AGORA2 Lactobacillus crispatus ST1: Others
Organism: Lactobacillus crispatus ST1
4 reactions and 13 genes.
Reactions are grouped by the subsystem they have in other AGORA2 strains.

1. Malonate decarboxylase, EC 4.1.1.89
   Malonate + proton => Acetate + Carbon dioxide  (cytoplasm)
   Genes: LCRIS_RS07800 and LCRIS_RS07810 and unknown gene and LCRIS_RS07820 and LCRIS_RS07805 and LCRIS_RS07815 and unknown gene

2. Trimetaphosphate hydrolase
   Water + Trimetaphosphate <=> proton + triphosphate(5-)  (cytoplasm)
   Genes: WP_005720412.1

3. triphosphoribosyl-dephospho-CoA synthase
   ATP + Dephospho-CoA + proton <=> Adenine + 2-(5-triphosphoribosyl)-3-dephospho-CoA  (cytoplasm)
   Genes: upp or LCRIS_RS02985 or WP_013086083.1 or WP_013087088.1 or LCRIS_RS03965 or LCRIS_RS06855

4. Peptide-methionine thioredoxin-disulfide S-oxidoreductase
   Water + Peptide-L-methionine + Oxidized thioredoxin <=> Peptide-L-methionine (R)-S-oxide + Reduced thioredoxin  (cytoplasm)
   Genes: LCRIS_RS06815